One subsystem of C_symbiosum (DriesClose/Validation-PaRMMoSaHN), a genome-scale metabolic model of an organism or community that the file does not name: 21 reactions and 7 genes.

1. Ethanol:NAD+ oxidoreductase, EC 1.1.1.1
   NAD + Ethanol <=> H+ + NADH + Acetaldehyde  (cytosol)
   Genes: NOEMGP_11310 or NOEMGP_12930

2. Glycerol:NAD+ oxidoreductase, EC 1.1.1.1
   NAD + Glycerol <=> H+ + NADH + D-Glyceraldehyde  (cytosol)
   Genes: NOEMGP_00940 or NOEMGP_11310 or NOEMGP_12930

3. L-Leucine:2-oxoglutarate aminotransferase, EC 2.6.1.42
   2-Oxoglutarate + L-Leucine <=> L-Glutamate + 4MOP  (cytosol)
   Genes: NOEMGP_12645

4. L-Valine:2-oxoglutarate aminotransferase, EC 2.6.1.42
   2-Oxoglutarate + L-Valine <=> L-Glutamate + 3-Methyl-2-oxobutanoate  (cytosol)
   Genes: NOEMGP_12645

5. L-Isoleucine:2-oxoglutarate aminotransferase, EC 2.6.1.42
   2-Oxoglutarate + L-Isoleucine <=> L-Glutamate + 3MOP  (cytosol)
   Genes: NOEMGP_12645

6. (3S)-3-Methyl-2-oxopentanoate carboxy-lyase, EC 4.1.1.72
   H+ + 3MOP => CO2 + 2-Methylbutanal  (cytosol)

7. Retinol:NAD+ oxidoreductase, EC 1.1.1.1
   NAD + Retinol <=> H+ + NADH + Retinal  (cytosol)
   Genes: NOEMGP_11310 or NOEMGP_12930

8. Propane-1,3-diol:NAD+ 1-oxidoreductase, EC 1.1.1.1
   H+ + NADH + Propanal <=> NAD + Optal  (cytosol)
   Genes: NOEMGP_07960 or NOEMGP_11310 or NOEMGP_12930 or NOEMGP_14250 or NOEMGP_14885

9. Phenylethylalcohol:NAD+ oxidoreductase, EC 1.1.1.1
   NAD + 2-phenylethanol <=> H+ + NADH + alpha-Tolualdehyde  (cytosol)
   Genes: NOEMGP_11310 or NOEMGP_12930

10. 4-Hydroxyphenylethanol:NAD+ oxidoreductase, EC 1.1.1.1
   NAD + Tyrosol <=> H+ + NADH + 4-Hydroxyphenylacetaldehyde  (cytosol)
   Genes: NOEMGP_11310 or NOEMGP_12930

11. rxn03282, EC 1.1.1.1
   NAD + 5beta-Cholestane-3alpha,7alpha,26-triol <=> H+ + NADH + 3alpha,7alpha-Dihydroxy-5beta-cholestan-26-al  (cytosol)
   Genes: NOEMGP_11310 or NOEMGP_12930

12. 3,4-Dihydroxyphenylethyleneglycol:NAD+ oxidoreductase, EC 1.1.1.1
   NAD + 3,4-Dihydroxyphenylethyleneglycol <=> H+ + NADH + 3,4-Dihydroxymandelaldehyde  (cytosol)
   Genes: NOEMGP_11310 or NOEMGP_12930

13. 3-Methylbutanol:NAD(P) oxidoreductase, EC 1.1.1.1
   NAD + Isoamyl alcohol <=> H+ + NADH + 3-Methylbutanal  (cytosol)
   Genes: NOEMGP_11310 or NOEMGP_12930

14. 1-hydroxymethylnaphthalene:NAD+ oxidoreductase, EC 1.1.1.1
   NAD + 1-Naphthalenemethanol <=> H+ + NADH + 1-Naphthaldehyde  (cytosol)
   Genes: NOEMGP_11310 or NOEMGP_12930

15. (2-naphthyl)methanol:NAD+ oxidoreductase, EC 1.1.1.1
   NAD + (2-Naphthyl)methanol <=> H+ + NADH + 2-Naphthaldehyde  (cytosol)
   Genes: NOEMGP_11310 or NOEMGP_12930

16. Trichloroethanol:NAD+ oxidoreductase, EC 1.1.1.1
   H+ + NADH + Chloral hydrate => H2O + NAD + Trichloroethanol  (cytosol)
   Genes: NOEMGP_11310 or NOEMGP_12930

17. alcophosphamide:NAD+ oxidoreductase, EC 1.1.1.1
   H+ + NADH + Aldophosphamide <=> NAD + Alcophosphamide  (cytosol)
   Genes: NOEMGP_11310 or NOEMGP_12930

18. 2-phenyl-1,3-propanediol monocarbamate:NAD+ oxidoreductase, EC 1.1.1.1
   NAD + 2-Phenyl-1,3-propanediol monocarbamate <=> H+ + NADH + 3-Carbamoyl-2-phenylpropionaldehyde  (cytosol)
   Genes: NOEMGP_11310 or NOEMGP_12930

19. 4-hydroxy-5-phenyltetrahydro-1,3-oxazin-2-one:NAD+ oxidoreductase, EC 1.1.1.1
   NAD + 4-Hydroxy-5-phenyltetrahydro-1,3-oxazin-2-one <=> H+ + NADH + 5-Phenyl-1,3-oxazinane-2,4-dione  (cytosol)
   Genes: NOEMGP_11310 or NOEMGP_12930

20. trans-3-Chloro-2-propene-1-ol:NAD+ oxidoreductase, EC 1.1.1.1
   NAD + trans-3-Chloro-2-propene-1-ol <=> H+ + NADH + 3-Chloroallyl aldehyde  (cytosol)
   Genes: NOEMGP_11310 or NOEMGP_12930

21. cis-3-Chloro-2-propene-1-ol:NAD+ oxidoreductase, EC 1.1.1.1
   NAD + cis-3-Chloro-2-propene-1-ol <=> H+ + NADH + cis-3-Chloroallyl aldehyde  (cytosol)
   Genes: NOEMGP_11310 or NOEMGP_12930

Genes: NOEMGP_11310, NOEMGP_12930, NOEMGP_00940, NOEMGP_12645, NOEMGP_07960, NOEMGP_14250, NOEMGP_14885

Subsystem: L-isoleucine degradation II